# Cyanoamino acid metabolism - Pseudoalteromonas sp. NC201
KEGG pathway psen00460
Organism: Pseudoalteromonas sp. NC201 (Prokaryotes > Bacteria > other Gammaproteobacteria > Pseudoalteromonas)
Derived from the reference map by orthology, which does not show that the pathway is active here.
Class: Metabolism > Metabolism of other amino acids

Reactions:
  L-Aspartate => L-Asparagine. ATP + L-Aspartate + Ammonia <=> AMP + Diphosphate + L-Asparagine (R00483, EC 6.3.1.1). Catalysed by aspartate--ammonia ligase: asnA (PNC201_02205).
  L-Asparagine => L-Aspartate. L-Asparagine + H2O <=> L-Aspartate + Ammonia (R00485, EC 3.5.1.1). Catalysed by L-asparaginase: ansA (PNC201_09145); L-asparaginase / beta-aspartyl-peptidase: iaaA (PNC201_06705).
  3-Cyano-L-alanine => gamma-Glutamyl-beta-cyanoalanine. 3-Cyano-L-alanine + L-Glutamate <=> gamma-Glutamyl-beta-cyanoalanine + H2O (R03970, EC 2.3.2.2). Catalysed by gamma-glutamyltranspeptidase / glutathione hydrolase: ggt2 (PNC201_08660), ggt1 (PNC201_05150), ywrD (PNC201_15870).
  3-Aminopropiononitrile => gamma-Glutamyl-beta-aminopropiononitrile. 3-Aminopropiononitrile + L-Glutamate <=> gamma-Glutamyl-beta-aminopropiononitrile + H2O (R03971, EC 2.3.2.2). Catalysed by gamma-glutamyltranspeptidase / glutathione hydrolase: ggt2, ggt1, ywrD.
  Dhurrin => (S)-4-Hydroxymandelonitrile. Dhurrin + H2O <=> (S)-4-Hydroxymandelonitrile + beta-D-Glucose (R10035, EC 3.2.1.21). Catalysed by beta-glucosidase: bglX (PNC201_22680); beta-glucosidase: bglA2 (PNC201_22690).
  Glycine <=> L-Serine. 5,10-Methylenetetrahydrofolate + Glycine + H2O <=> Tetrahydrofolate + L-Serine (R00945, EC 2.1.2.1). Catalysed by glycine hydroxymethyltransferase: glyA (PNC201_13375).
  Glycine => Hydrogen cyanide. Glycine + 2 Acceptor <=> Hydrogen cyanide + CO2 + 2 Reduced acceptor (R05704, EC 1.4.99.5). Catalysed by hydrogen cyanide synthase HcnA: hcnA (PNC201_13080); hydrogen cyanide synthase HcnB: hcnB (PNC201_13075); hydrogen cyanide synthase HcnC: hcnC (PNC201_13070).
  Prunasin => Mandelonitrile. Prunasin + H2O <=> Mandelonitrile + D-Glucose (R02558, EC 3.2.1.21). Catalysed by beta-glucosidase: bglX; beta-glucosidase: bglA2.
  Amygdalin => Prunasin. Prunasin + D-Glucose <=> Amygdalin + H2O (R02985, EC 3.2.1.21). Catalysed by beta-glucosidase: bglX; beta-glucosidase: bglA2.
  Lotaustralin => (2R)-2-Hydroxy-2-methylbutanenitrile. Lotaustralin + H2O <=> (2R)-2-Hydroxy-2-methylbutanenitrile + beta-D-Glucose (R10039, EC 3.2.1.21). Catalysed by beta-glucosidase: bglX; beta-glucosidase: bglA2.
  Linamarin => Acetone cyanohydrin. Linamarin + H2O <=> Acetone cyanohydrin + beta-D-Glucose (R10040, EC 3.2.1.21). Catalysed by beta-glucosidase: bglX; beta-glucosidase: bglA2.
